Fructose and mannose metabolism in Mitsuokella multacida
Subsystem of 52226.0 (lanl/friendlyNets), a genome-scale metabolic model of Mitsuokella multacida. It holds 11 reactions and 10 genes.
The model file names no subsystems; reactions are grouped by the subsystem or pathway that their identifiers have in BiGG, VMH, KEGG or MetaCyc, so a group may be only a fragment of its pathway.

- L-Sorbose + Protein N-pros-phosphohistidine <-> L-Sorbose 1P + Protein histidine in the cytosol. Protein-N(pai)-phosphohistidine:sugar N(pai)-phosphotransferase (EC 2.7.1.69), encoded by WP_005841151.1.
- ATP + D-fructose-1-phosphate -> ADP + H+ + D-fructose-1,6-bisphosphate in the cytosol. ATP:D-fructose-1-phosphate 6-phosphotransferase (EC 2.7.1.56), encoded by WP_118176005.1.
- D-Mannose + ATP -> D-mannose-6-phosphate + ADP + H+ in the cytosol. ATP:D-mannose 6-phosphotransferase (EC 2.7.1.1, 2.7.1.7), encoded by WP_005841164.1.
- D-mannose-6-phosphate <-> D-Mannose1-phosphate in the cytosol. D-Mannose 6-phosphate 1,6-phosphomutase (EC 5.4.2.8), encoded by WP_118176341.1 or WP_118175120.1.
- D-Mannose1-phosphate + GTP -> GDP-mannose + PPi in the cytosol. GTP:alpha-D-mannose-1-phosphate guanylyltransferase (EC 2.7.7.13), encoded by WP_118175122.1.
- GDP + D-Mannose1-phosphate -> Phosphate + GDP-mannose in the cytosol. GDP:D-mannose-1-phosphate guanylyltransferase (EC 2.7.7.22), encoded by WP_118175122.1.
- D-mannose-6-phosphate -> 6-O-phosphonato-beta-D-fructofuranose in the cytosol. D-mannose-6-phosphate aldose-ketose-isomerase (EC 5.3.1.8), no gene assigned.
- Sorbitol 6-phosphate + NAD <-> NADH + H+ + D-fructose-6-phosphate in the cytosol. D-sorbitol-6-phosphate:NAD 2-oxidoreductase (EC 1.1.1.140), encoded by WP_118176851.1.
- D-fructose-1-phosphate <-> D-Glyceraldehyde + Glycerone-phosphate in the cytosol. D-Fructose 1-phosphate D-glyceraldehyde-3-phosphate-lyase (EC 4.1.2.13), encoded by WP_118174777.1.
- L-Fucose <-> L-Fuculose in the cytosol. L-fucose aldose-ketose-isomerase (EC 5.3.1.25, 5.3.1.3), encoded by WP_118176997.1.
- L-Fuculose + ATP -> L-Fuculose1-phosphate + ADP + H+ in the cytosol. ATP:L-fuculose 1-phosphotransferase (EC 2.7.1.51), encoded by WP_118176995.1.

Genes: WP_118176995.1, WP_118175122.1, WP_005841151.1, WP_118176005.1, WP_005841164.1, WP_118176851.1, WP_118174777.1, WP_118176997.1, WP_118176341.1, WP_118175120.1